# Alanine, aspartate and glutamate metabolism - Aureimonas sp. OT7
KEGG pathway aala00250
Organism: Aureimonas sp. OT7 (Prokaryotes > Bacteria > Alphaproteobacteria > Aureimonas)
Genes are placed on KEGG's reference pathway by orthology. The organism may not use every step.
Class: Metabolism > Amino acid metabolism

[GABA (gamma-Aminobutyrate) shunt (module M00027, partly present)]
1. L-Glutamate => 4-Aminobutanoate. Reaction R00261. No gene is listed for this step.
2. 4-Aminobutanoate <=> Succinate semialdehyde. 4-Aminobutanoate + Pyruvate <=> Succinate semialdehyde + L-Alanine (R10178, EC 2.6.1.96). Catalysed by 4-aminobutyrate---pyruvate transaminase: IGS74_17480.
3. Succinate semialdehyde => Succinate. Succinate semialdehyde + NAD+ + H2O <=> Succinate + NADH + H+ (R00713, EC 1.2.1.16). Catalysed by succinate-semialdehyde dehydrogenase / glutarate-semialdehyde dehydrogenase: IGS74_11295, IGS74_16815. Alternatively: Succinate semialdehyde + NADP+ + H2O <=> Succinate + NADPH + H+ (R00714, EC 1.2.1.16, 1.2.1.79). Catalysed by succinate-semialdehyde dehydrogenase / glutarate-semialdehyde dehydrogenase: IGS74_11295, IGS74_16815.

[Further reactions]
* L-Glutamate <=> Ammonia + 2-Oxoglutarate. L-Glutamate + NAD+ + H2O <=> 2-Oxoglutarate + Ammonia + NADH + H+ (R00243, EC 1.4.1.2). Catalysed by glutamate dehydrogenase: IGS74_01960.
* L-Glutamate <=> Ammonia + 2-Oxoglutarate. L-Glutamate + NADP+ + H2O <=> 2-Oxoglutarate + Ammonia + NADPH + H+ (R00248, EC 1.4.1.13). Catalysed by glutamate synthase (NADPH) large chain: gltB (IGS74_09135); glutamate synthase (NADPH) small chain: IGS74_09140.
* L-Glutamine + 2-Oxoglutarate => L-Glutamate. 2 L-Glutamate + NADP+ <=> L-Glutamine + 2-Oxoglutarate + NADPH + H+ (R00114, EC 1.4.1.13). Catalysed by glutamate synthase (NADPH) large chain: gltB; glutamate synthase (NADPH) small chain: IGS74_09140.
* L-Glutamate => L-Glutamine. ATP + L-Glutamate + Ammonia <=> ADP + Orthophosphate + L-Glutamine (R00253, EC 6.3.1.2). Catalysed by glutamine synthetase: IGS74_06340, glnA (IGS74_11115).
* L-Glutamine => Ammonia + L-Glutamate. L-Glutamine + H2O <=> L-Glutamate + Ammonia (R00256, EC 3.5.1.2, 6.3.5.5). Catalysed by glutaminase: glsA (IGS74_07100), glsA (IGS74_18435); carbamoyl-phosphate synthase large subunit: carB (IGS74_05190); carbamoyl-phosphate synthase small subunit: carA (IGS74_05195); phosphoribosylformylglycinamidine synthase subunit PurQ / glutaminase: purQ (IGS74_15305).
* L-Glutamine => Carbamoyl phosphate. 2 ATP + L-Glutamine + HCO3- + H2O <=> 2 ADP + Orthophosphate + L-Glutamate + Carbamoyl phosphate (R00575, EC 6.3.5.5). Catalysed by carbamoyl-phosphate synthase large subunit: carB; carbamoyl-phosphate synthase small subunit: carA.
* L-Glutamine => D-Glucosamine 6-phosphate. L-Glutamine + D-Fructose 6-phosphate <=> L-Glutamate + D-Glucosamine 6-phosphate (R00768, EC 2.6.1.16). Catalysed by glutamine---fructose-6-phosphate transaminase (isomerizing): glmS (IGS74_11075), IGS74_12085.
* L-Glutamine => 5-Phosphoribosylamine. 5-Phosphoribosylamine + Diphosphate + L-Glutamate <=> L-Glutamine + 5-Phospho-alpha-D-ribose 1-diphosphate + H2O (R01072, EC 2.4.2.14). Catalysed by amidophosphoribosyltransferase: IGS74_13730.
* (S)-1-Pyrroline-5-carboxylate <=> L-Glutamate. (S)-1-Pyrroline-5-carboxylate + NAD+ + 2 H2O <=> L-Glutamate + NADH + H+ (R00707, EC 1.2.1.88). Catalysed by RHH-type transcriptional regulator, proline utilization regulon repressor / proline dehydrogenase / delta 1-pyrroline-5-carboxylate dehydrogenase: putA (IGS74_14325).
* (S)-1-Pyrroline-5-carboxylate <=> L-Glutamate. (S)-1-Pyrroline-5-carboxylate + NADP+ + 2 H2O <=> L-Glutamate + NADPH + H+ (R00708, EC 1.2.1.88). Catalysed by RHH-type transcriptional regulator, proline utilization regulon repressor / proline dehydrogenase / delta 1-pyrroline-5-carboxylate dehydrogenase: putA.
* L-Aspartate <=> Oxaloacetate. L-Aspartate + 2-Oxoglutarate <=> Oxaloacetate + L-Glutamate (R00355, EC 2.6.1.1). Catalysed by aspartate aminotransferase: IGS74_06290.
* L-Aspartate => Oxaloacetate. L-Aspartate + H2O + Oxygen <=> Oxaloacetate + Ammonia + Hydrogen peroxide (R00357, EC 1.4.3.16). Catalysed by L-aspartate oxidase: IGS74_17330.
* L-Aspartate => L-Alanine. L-Aspartate <=> L-Alanine + CO2 (R00397, EC 4.1.1.12). Catalysed by aspartate 4-decarboxylase: IGS74_01595.
* L-Aspartate <=> L-Asparagine. ATP + L-Aspartate + L-Glutamine + H2O <=> AMP + Diphosphate + L-Asparagine + L-Glutamate (R00578, EC 6.3.5.4). Catalysed by asparagine synthase (glutamine-hydrolysing): IGS74_08665.
* L-Aspartate => N6-(1,2-Dicarboxyethyl)-AMP. GTP + IMP + L-Aspartate <=> GDP + Orthophosphate + N6-(1,2-Dicarboxyethyl)-AMP (R01135, EC 6.3.4.4). Catalysed by adenylosuccinate synthase: IGS74_16500.
* N6-(1,2-Dicarboxyethyl)-AMP => Fumarate. N6-(1,2-Dicarboxyethyl)-AMP <=> Fumarate + AMP (R01083, EC 4.3.2.2). Catalysed by adenylosuccinate lyase: IGS74_15265.
* L-Aspartate => N-Carbamoyl-L-aspartate. Carbamoyl phosphate + L-Aspartate <=> Orthophosphate + N-Carbamoyl-L-aspartate (R01397, EC 2.1.3.2). Catalysed by aspartate carbamoyltransferase catalytic subunit: IGS74_10480.
* L-Aspartate => N-(L-Arginino)succinate. ATP + L-Citrulline + L-Aspartate <=> AMP + Diphosphate + N-(L-Arginino)succinate (R01954, EC 6.3.4.5). Catalysed by argininosuccinate synthase: IGS74_04650.
* N-(L-Arginino)succinate => Fumarate. N-(L-Arginino)succinate <=> Fumarate + L-Arginine (R01086, EC 4.3.2.1). Catalysed by argininosuccinate lyase: argH (IGS74_05545), IGS74_12385.
